Tyrosine metabolism - Neisseria meningitidis WUE 2594 (serogroup A)
KEGG pathway nmw00350
Organism: Neisseria meningitidis WUE 2594 (serogroup A) (Prokaryotes > Bacteria > Betaproteobacteria > Neisseria)
The steps and any description are KEGG's general ones. This genome's genes are matched to them by orthology.
Class: Metabolism > Amino acid metabolism

Reactions:
L-Tyrosine <=> 3-(4-Hydroxyphenyl)pyruvate. L-Tyrosine + 2-Oxoglutarate <=> 3-(4-Hydroxyphenyl)pyruvate + L-Glutamate (R00734, EC 2.6.1.1, 2.6.1.57, 2.6.1.9). Catalysed by aspartate aminotransferase: aspC (NMAA_0383); histidinol-phosphate aminotransferase: hisC (NMAA_1263); aromatic-amino-acid transaminase: tyrB (NMAA_1395).
4-Hydroxyphenylacetate => 3,4-Dihydroxyphenylacetate. 4-Hydroxyphenylacetate + Oxygen + NADH + H+ <=> 3,4-Dihydroxyphenylacetate + NAD+ + H2O (R02698, EC 1.14.14.9). Catalysed by flavin reductase (NADH): NMAA_0302.
Succinate semialdehyde => Succinate. Succinate semialdehyde + NAD+ + H2O <=> Succinate + NADH + H+ (R00713, EC 1.2.1.16). Catalysed by succinate-semialdehyde dehydrogenase / glutarate-semialdehyde dehydrogenase: gabD (NMAA_1191).
Succinate semialdehyde => Succinate. Succinate semialdehyde + NADP+ + H2O <=> Succinate + NADPH + H+ (R00714, EC 1.2.1.16, 1.2.1.79). Catalysed by succinate-semialdehyde dehydrogenase / glutarate-semialdehyde dehydrogenase: gabD.
3-Hydroxyphenylacetate => 3,4-Dihydroxyphenylacetate. 3-Hydroxyphenylacetate + Oxygen + NADH + H+ <=> 3,4-Dihydroxyphenylacetate + NAD+ + H2O (R03299, EC 1.14.14.9). Catalysed by flavin reductase (NADH): NMAA_0302.
3,4-Dihydroxyphenylethyleneglycol <=> 3,4-Dihydroxymandelaldehyde. 3,4-Dihydroxyphenylethyleneglycol + NAD+ <=> 3,4-Dihydroxymandelaldehyde + NADH + H+ (R04880, EC 1.1.1.1). Catalysed by S-(hydroxymethyl)glutathione dehydrogenase / alcohol dehydrogenase: NMAA_1035; alcohol dehydrogenase, propanol-preferring: NMAA_0389.
